Glycosphingolipid biosynthesis-ganglio series in Homo sapiens
Subsystem of model_modified (SysBioChalmers/EnzymeConstrained_humanModels), a genome-scale metabolic model of Homo sapiens. It holds 24 reactions and 14 genes.

reaction | equation | compartment | EC | gene rule | PMID
HMR_0842: (N-Acetylneuraminyl)-Galactosylglucosylceramide N-Acetylgalactosaminyltransferase | GD3 + UDP-N-acetyl-D-galactosamine -> GD2 + H+ + UDP | cytosol | 2.4.1.92 | B4GALNT1 | -
HMR_0843: Ganglioside Galactosyltransferase | GD2 + UDP-galactose -> GD1b + H+ + UDP | cytosol | 2.4.1.62 | B3GALT4 | -
HMR_0844: Beta-Galactoside Alpha-2, 3-Sialyltransferase | CMP-N-acetylneuraminate + GD1b -> CMP + GT1b + H+ | cytosol | 2.4.99.4 | ST3GAL1 or ST3GAL4 or ST3GAL2 | -
HMR_0845 | GT1b + H2O -> GD1b + N-acetylneuraminate | cytosol | 3.2.1.18 | NEU3 or NEU1 | -
HMR_0848: HMR 0848 | CMP-N-acetylneuraminate + GT1b -> CMP + GQ1balpha + H+ | cytosol | 2.4.99.- | ST6GALNAC6 | -
HMR_0847: Exo-Alpha-Sialidase | GQ1b + H2O -> GT1b + N-acetylneuraminate | cytosol | 3.2.1.18 | NEU3 or NEU1 | -
HMR_0855: Alpha-N-Acetylneuraminate Alpha-2, 8-Sialyltransferase | CMP-N-acetylneuraminate + GD3 -> CMP + GT3 + H+ | cytosol | 2.4.99.8, 2.4.99.- | ST8SIA5 | -
HMR_0856 | GT3 + UDP-N-acetyl-D-galactosamine -> GT2 + H+ + UDP | cytosol | 2.4.1.92 | B4GALNT1 | -
HMR_0857 | GT2 + UDP-galactose -> GT1c + H+ + UDP | cytosol | 2.4.1.62 | B3GALT4 | -
HMR_0815: (N-Acetylneuraminyl)-Galactosylglucosylceramide N-Acetylgalactosaminyltransferase | LacCer pool + UDP-N-acetyl-D-galactosamine -> GA2 + H+ + UDP | cytosol | 2.4.1.92 | B4GALNT1 | -
HMR_0816: Ganglioside Galactosyltransferase | GA2 + UDP-galactose -> GA1 + H+ + UDP | cytosol | 2.4.1.62 | B3GALT4 | -
HMR_0817: Beta-Galactoside Alpha-2, 3-Sialyltransferase | CMP-N-acetylneuraminate + GA1 -> CMP + GM1b + H+ | cytosol | 2.4.99.4 | ST3GAL1 or ST3GAL4 or ST3GAL2 | -
HMR_0823: HMR 0823 | CMP-N-acetylneuraminate + GM1b -> CMP + GD1a + H+ | cytosol | 2.4.99.-, 2.4.99.7 | ST6GALNAC4 or ST6GALNAC6 | -
HMR_0838 | GD1a + H2O -> GM1 + N-acetylneuraminate | cytosol | 3.2.1.18 | NEU3 or NEU1 | -
HMR_0837: Beta-Galactoside Alpha-2, 3-Sialyltransferase | CMP-N-acetylneuraminate + GM1 -> CMP + GD1a | cytosol | 2.4.99.4 | ST3GAL1 or ST3GAL4 or ST3GAL2 | -
HMR_0820: Lactosylceramide Alpha-2, 3-Sialyltransferase | CMP-N-acetylneuraminate + GA1 -> CMP + GM1 | cytosol | 2.4.99.9 | ST3GAL5 | -
HMR_0821: Beta-N-Acetylhexosaminidase | GA2 + H2O -> LacCer pool + N-acetylgalactosamine | cytosol | 3.2.1.52 | HEXB or HEXD or HEXA | -
HMR_0824: Lactosylceramide Alpha-2, 3-Sialyltransferase | CMP-N-acetylneuraminate + LacCer pool -> CMP + GM3 + H+ | cytosol | 2.4.99.9 | ST3GAL5 | -
HMR_0825: Exo-Alpha-Sialidase | GM3 + H2O -> LacCer pool + N-acetylneuraminate | cytosol | 3.2.1.18 | NEU3 or NEU1 | -
HMR_0827: (N-Acetylneuraminyl)-Galactosylglucosylceramide N-Acetylgalactosaminyltransferase | GM3 + UDP-N-acetyl-D-galactosamine -> GM2 + UDP | cytosol | 2.4.1.92 | B4GALNT1 | -
HMR_0828: Beta-N-Acetylhexosaminidase | GM2 + H2O -> GM3 + N-acetylgalactosamine | cytosol | 3.2.1.52 | HEXB or HEXD or HEXA | -
HMR_0829: Ganglioside Galactosyltransferase | GM2 + UDP-galactose -> GM1 + UDP | cytosol | 2.4.1.62 | B3GALT4 | -
HMR_0850 | GM2 + H2O -> GA2 + N-acetylneuraminate | cytosol | 3.2.1.18 | NEU3 or NEU1 | -
HMR_0849: Lactosylceramide Alpha-2, 3-Sialyltransferase | CMP-N-acetylneuraminate + GA2 -> CMP + GM2 | cytosol | 2.4.99.9 | ST3GAL5 | -